A KEGG organism pathway
Organism: Lacticaseibacillus rhamnosus Lc 705 (Prokaryotes > Bacteria > Bacilli > Lacticaseibacillus)
Projected from a reference pathway through KEGG orthologs, so not all of it need apply to this organism.

[Reaction sequence 1 (genes listed for only part of it)]
1) Malonyl-[acyl-carrier protein] => Malonyl-[acp] methyl ester. Reaction R09543. No gene is listed for this step.
2) Malonyl-[acp] methyl ester => 3-Ketoglutaryl-[acp] methyl ester. Malonyl-[acp] methyl ester + Malonyl-[acyl-carrier protein] <=> 3-Ketoglutaryl-[acp] methyl ester + CO2 + Acyl-carrier protein (R10115, EC 2.3.1.179). Catalysed by 3-oxoacyl-[acyl-carrier-protein] synthase II: fabF (LC705_02111).
3) 3-Ketoglutaryl-[acp] methyl ester => 3-Hydroxyglutaryl-[acp] methyl ester. 3-Ketoglutaryl-[acp] methyl ester + NADPH + H+ <=> 3-Hydroxyglutaryl-[acp] methyl ester + NADP+ (R10116, EC 1.1.1.100). Catalysed by 3-oxoacyl-[acyl-carrier protein] reductase: fabG (LC705_00399), fabG (LC705_00934), fabG (LC705_02053), fabG (LC705_02112).
4) 3-Hydroxyglutaryl-[acp] methyl ester => Enoylglutaryl-[acp] methyl ester. 3-Hydroxyglutaryl-[acp] methyl ester <=> Enoylglutaryl-[acp] methyl ester + H2O (R10117, EC 4.2.1.59). Catalysed by 3-hydroxyacyl-[acyl-carrier-protein] dehydratase: fabZ (LC705_02109), fabZ (LC705_02118).
5) Enoylglutaryl-[acp] methyl ester => Glutaryl-[acp] methyl ester. Reaction R10118. No gene is listed for this step.
6) Glutaryl-[acp] methyl ester => 3-Ketopimeloyl-[acp] methyl ester. Glutaryl-[acp] methyl ester + Malonyl-[acyl-carrier protein] <=> 3-Ketopimeloyl-[acp] methyl ester + CO2 + Acyl-carrier protein (R10119, EC 2.3.1.179). Catalysed by 3-oxoacyl-[acyl-carrier-protein] synthase II: fabF.
7) 3-Ketopimeloyl-[acp] methyl ester => 3-Hydroxypimeloyl-[acp] methyl ester. 3-Ketopimeloyl-[acp] methyl ester + NADPH + H+ <=> 3-Hydroxypimeloyl-[acp] methyl ester + NADP+ (R10120, EC 1.1.1.100). Catalysed by 3-oxoacyl-[acyl-carrier protein] reductase: fabG.
8) 3-Hydroxypimeloyl-[acp] methyl ester => Enoylpimeloyl-[acp] methyl ester. 3-Hydroxypimeloyl-[acp] methyl ester <=> Enoylpimeloyl-[acp] methyl ester + H2O (R10121, EC 4.2.1.59). Catalysed by 3-hydroxyacyl-[acyl-carrier-protein] dehydratase: fabZ.
9) Enoylpimeloyl-[acp] methyl ester => Pimeloyl-[acyl-carrier protein] methyl ester. Reaction R10122. No gene is listed for this step.
10) Pimeloyl-[acyl-carrier protein] methyl ester => Pimeloyl-[acyl-carrier protein]. Reaction R09725. No gene is listed for this step.

[Further reactions]
* Biotin => Biotinyl-5'-AMP. ATP + Biotin <=> Diphosphate + Biotinyl-5'-AMP (R01074, EC 6.3.4.15). Catalysed by BirA family transcriptional regulator, biotin operon repressor / biotin---[acetyl-CoA-carboxylase] ligase: birA (LC705_00790).
* Biotinyl-5'-AMP => Holo-[carboxylase]. Biotinyl-5'-AMP + Apo-[carboxylase] <=> AMP + Holo-[carboxylase] (R05145, EC 6.3.4.15). Catalysed by BirA family transcriptional regulator, biotin operon repressor / biotin---[acetyl-CoA-carboxylase] ligase: birA.

Name of this pathway: Biotin metabolism - Lacticaseibacillus rhamnosus Lc 705
KEGG pathway lrl00780
Class: Metabolism > Metabolism of cofactors and vitamins
